Metabolic pathways - Ponticoccus alexandrii (part 1 of 9)
KEGG pathway palx01100
Organism: Ponticoccus alexandrii (Prokaryotes > Bacteria > Alphaproteobacteria > Ponticoccus)
The steps and any description are KEGG's general ones. This genome's genes are matched to them by orthology.
Class: Pathway map

Fatty acid biosynthesis, elongation (module M00083, complete in this genome)
1) Acetyl-[acyl-carrier protein] + Malonyl-[acyl-carrier protein] <=> Acetoacetyl-[acp]. Acetyl-[acyl-carrier protein] + Malonyl-[acyl-carrier protein] <=> Acetoacetyl-[acp] + CO2 + Acyl-carrier protein (R04355, EC 2.3.1.179, 2.3.1.41). Catalysed by 3-oxoacyl-[acyl-carrier-protein] synthase I: fabB (GQA70_16085); 3-oxoacyl-[acyl-carrier-protein] synthase II: fabF (GQA70_12450).
2) Acetoacetyl-[acp] <=> (3R)-3-Hydroxybutanoyl-[acyl-carrier protein]. (3R)-3-Hydroxybutanoyl-[acyl-carrier protein] + NADP+ <=> Acetoacetyl-[acp] + NADPH + H+ (R04533, EC 1.1.1.100). Catalysed by 3-oxoacyl-[acyl-carrier protein] reductase: fabG (GQA70_07910), GQA70_10470, GQA70_20100, GQA70_20815, GQA70_21120, GQA70_22690.
3) (3R)-3-Hydroxybutanoyl-[acyl-carrier protein] <=> But-2-enoyl-[acyl-carrier protein]. (3R)-3-Hydroxybutanoyl-[acyl-carrier protein] <=> But-2-enoyl-[acyl-carrier protein] + H2O (R04428, EC 4.2.1.59). Catalysed by 3-hydroxyacyl-[acyl-carrier protein] dehydratase / trans-2-decenoyl-[acyl-carrier protein] isomerase: fabA (GQA70_16100); 3-hydroxyacyl-[acyl-carrier-protein] dehydratase: fabZ (GQA70_09920).
4) But-2-enoyl-[acyl-carrier protein] <=> Butyryl-[acp]. Butyryl-[acp] + NAD+ <=> But-2-enoyl-[acyl-carrier protein] + NADH + H+ (R04429, EC 1.3.1.9). Catalysed by enoyl-[acyl-carrier protein] reductase I: fabI (GQA70_09280), GQA70_16080. Alternatively: Butyryl-[acp] + NADP+ <=> But-2-enoyl-[acyl-carrier protein] + NADPH + H+ (R04430, EC 1.3.1.10). Catalysed by enoyl-[acyl-carrier protein] reductase I: fabI, GQA70_16080.
5) Butyryl-[acp] + Malonyl-[acyl-carrier protein] <=> 3-Oxohexanoyl-[acp]. Butyryl-[acp] + Malonyl-[acyl-carrier protein] <=> 3-Oxohexanoyl-[acp] + CO2 + Acyl-carrier protein (R04952, EC 2.3.1.179, 2.3.1.41). Catalysed by 3-oxoacyl-[acyl-carrier-protein] synthase I: fabB; 3-oxoacyl-[acyl-carrier-protein] synthase II: fabF.
6) 3-Oxohexanoyl-[acp] <=> (3R)-3-Hydroxyhexanoyl-[acyl-carrier protein]. (3R)-3-Hydroxyhexanoyl-[acyl-carrier protein] + NADP+ <=> 3-Oxohexanoyl-[acp] + NADPH + H+ (R04953, EC 1.1.1.100). Catalysed by 3-oxoacyl-[acyl-carrier protein] reductase: fabG, GQA70_10470, GQA70_20100, GQA70_20815, GQA70_21120, GQA70_22690.
7) (3R)-3-Hydroxyhexanoyl-[acyl-carrier protein] <=> trans-Hex-2-enoyl-[acp]. (3R)-3-Hydroxyhexanoyl-[acyl-carrier protein] <=> trans-Hex-2-enoyl-[acp] + H2O (R04954, EC 4.2.1.59). Catalysed by 3-hydroxyacyl-[acyl-carrier protein] dehydratase / trans-2-decenoyl-[acyl-carrier protein] isomerase: fabA; 3-hydroxyacyl-[acyl-carrier-protein] dehydratase: fabZ.
8) trans-Hex-2-enoyl-[acp] <=> Hexanoyl-[acp]. Hexanoyl-[acp] + NAD+ <=> trans-Hex-2-enoyl-[acp] + NADH + H+ (R04955, EC 1.3.1.9). Catalysed by enoyl-[acyl-carrier protein] reductase I: fabI, GQA70_16080. Alternatively: Hexanoyl-[acp] + NADP+ <=> trans-Hex-2-enoyl-[acp] + NADPH + H+ (R04956, EC 1.3.1.10). Catalysed by enoyl-[acyl-carrier protein] reductase I: fabI, GQA70_16080.
9) Hexanoyl-[acp] + Malonyl-[acyl-carrier protein] <=> 3-Oxooctanoyl-[acp]. Hexanoyl-[acp] + Malonyl-[acyl-carrier protein] <=> 3-Oxooctanoyl-[acp] + CO2 + Acyl-carrier protein (R04957, EC 2.3.1.179, 2.3.1.41). Catalysed by 3-oxoacyl-[acyl-carrier-protein] synthase I: fabB; 3-oxoacyl-[acyl-carrier-protein] synthase II: fabF.
10) 3-Oxooctanoyl-[acp] <=> (3R)-3-Hydroxyoctanoyl-[acyl-carrier protein]. (3R)-3-Hydroxyoctanoyl-[acyl-carrier protein] + NADP+ <=> 3-Oxooctanoyl-[acp] + NADPH + H+ (R04536, EC 1.1.1.100). Catalysed by 3-oxoacyl-[acyl-carrier protein] reductase: fabG, GQA70_10470, GQA70_20100, GQA70_20815, GQA70_21120, GQA70_22690.
11) (3R)-3-Hydroxyoctanoyl-[acyl-carrier protein] <=> trans-Oct-2-enoyl-[acp]. (3R)-3-Hydroxyoctanoyl-[acyl-carrier protein] <=> trans-Oct-2-enoyl-[acp] + H2O (R04537, EC 4.2.1.59). Catalysed by 3-hydroxyacyl-[acyl-carrier protein] dehydratase / trans-2-decenoyl-[acyl-carrier protein] isomerase: fabA; 3-hydroxyacyl-[acyl-carrier-protein] dehydratase: fabZ.
12) trans-Oct-2-enoyl-[acp] <=> Octanoyl-[acp]. Octanoyl-[acp] + NAD+ <=> trans-Oct-2-enoyl-[acp] + NADH + H+ (R04958, EC 1.3.1.9). Catalysed by enoyl-[acyl-carrier protein] reductase I: fabI, GQA70_16080. Alternatively: Octanoyl-[acp] + NADP+ <=> trans-Oct-2-enoyl-[acp] + NADPH + H+ (R04959, EC 1.3.1.10). Catalysed by enoyl-[acyl-carrier protein] reductase I: fabI, GQA70_16080.
13) Octanoyl-[acp] + Malonyl-[acyl-carrier protein] <=> 3-Oxodecanoyl-[acp]. Octanoyl-[acp] + Malonyl-[acyl-carrier protein] <=> 3-Oxodecanoyl-[acp] + CO2 + Acyl-carrier protein (R04960, EC 2.3.1.179, 2.3.1.41). Catalysed by 3-oxoacyl-[acyl-carrier-protein] synthase I: fabB; 3-oxoacyl-[acyl-carrier-protein] synthase II: fabF.
14) 3-Oxodecanoyl-[acp] <=> (3R)-3-Hydroxydecanoyl-[acyl-carrier protein]. (3R)-3-Hydroxydecanoyl-[acyl-carrier protein] + NADP+ <=> 3-Oxodecanoyl-[acp] + NADPH (R04534, EC 1.1.1.100). Catalysed by 3-oxoacyl-[acyl-carrier protein] reductase: fabG, GQA70_10470, GQA70_20100, GQA70_20815, GQA70_21120, GQA70_22690.
15) (3R)-3-Hydroxydecanoyl-[acyl-carrier protein] <=> trans-Dec-2-enoyl-[acp]. (3R)-3-Hydroxydecanoyl-[acyl-carrier protein] <=> trans-Dec-2-enoyl-[acp] + H2O (R04535, EC 4.2.1.59). Catalysed by 3-hydroxyacyl-[acyl-carrier protein] dehydratase / trans-2-decenoyl-[acyl-carrier protein] isomerase: fabA; 3-hydroxyacyl-[acyl-carrier-protein] dehydratase: fabZ.
16) trans-Dec-2-enoyl-[acp] <=> Decanoyl-[acp]. Decanoyl-[acp] + NAD+ <=> trans-Dec-2-enoyl-[acp] + NADH + H+ (R04961, EC 1.3.1.9). Catalysed by enoyl-[acyl-carrier protein] reductase I: fabI, GQA70_16080. Alternatively: Decanoyl-[acp] + NADP+ <=> trans-Dec-2-enoyl-[acp] + NADPH + H+ (R04962, EC 1.3.1.10). Catalysed by enoyl-[acyl-carrier protein] reductase I: fabI, GQA70_16080.
17) Decanoyl-[acp] + Malonyl-[acyl-carrier protein] <=> 3-Oxododecanoyl-[acp]. Decanoyl-[acp] + Malonyl-[acyl-carrier protein] <=> 3-Oxododecanoyl-[acp] + CO2 + Acyl-carrier protein (R04963, EC 2.3.1.179, 2.3.1.41). Catalysed by 3-oxoacyl-[acyl-carrier-protein] synthase I: fabB; 3-oxoacyl-[acyl-carrier-protein] synthase II: fabF.
18) 3-Oxododecanoyl-[acp] <=> (3R)-3-Hydroxydodecanoyl-[acyl-carrier protein]. (3R)-3-Hydroxydodecanoyl-[acyl-carrier protein] + NADP+ <=> 3-Oxododecanoyl-[acp] + NADPH + H+ (R04964, EC 1.1.1.100). Catalysed by 3-oxoacyl-[acyl-carrier protein] reductase: fabG, GQA70_10470, GQA70_20100, GQA70_20815, GQA70_21120, GQA70_22690.
19) (3R)-3-Hydroxydodecanoyl-[acyl-carrier protein] <=> trans-Dodec-2-enoyl-[acp]. (3R)-3-Hydroxydodecanoyl-[acyl-carrier protein] <=> trans-Dodec-2-enoyl-[acp] + H2O (R04965, EC 4.2.1.59). Catalysed by 3-hydroxyacyl-[acyl-carrier protein] dehydratase / trans-2-decenoyl-[acyl-carrier protein] isomerase: fabA; 3-hydroxyacyl-[acyl-carrier-protein] dehydratase: fabZ.
20) trans-Dodec-2-enoyl-[acp] <=> Dodecanoyl-[acyl-carrier protein]. Dodecanoyl-[acyl-carrier protein] + NAD+ <=> trans-Dodec-2-enoyl-[acp] + NADH + H+ (R04724, EC 1.3.1.9). Catalysed by enoyl-[acyl-carrier protein] reductase I: fabI, GQA70_16080. Alternatively: Dodecanoyl-[acyl-carrier protein] + NADP+ <=> trans-Dodec-2-enoyl-[acp] + NADPH + H+ (R04725, EC 1.3.1.10). Catalysed by enoyl-[acyl-carrier protein] reductase I: fabI, GQA70_16080.
21) Dodecanoyl-[acyl-carrier protein] + Malonyl-[acyl-carrier protein] <=> 3-Oxotetradecanoyl-[acp]. Dodecanoyl-[acyl-carrier protein] + Malonyl-[acyl-carrier protein] <=> 3-Oxotetradecanoyl-[acp] + CO2 + Acyl-carrier protein (R04726, EC 2.3.1.179, 2.3.1.41). Catalysed by 3-oxoacyl-[acyl-carrier-protein] synthase I: fabB; 3-oxoacyl-[acyl-carrier-protein] synthase II: fabF.
22) 3-Oxotetradecanoyl-[acp] <=> (3R)-3-Hydroxytetradecanoyl-[acyl-carrier protein]. (3R)-3-Hydroxytetradecanoyl-[acyl-carrier protein] + NADP+ <=> 3-Oxotetradecanoyl-[acp] + NADPH + H+ (R04566, EC 1.1.1.100). Catalysed by 3-oxoacyl-[acyl-carrier protein] reductase: fabG, GQA70_10470, GQA70_20100, GQA70_20815, GQA70_21120, GQA70_22690.
23) (3R)-3-Hydroxytetradecanoyl-[acyl-carrier protein] <=> trans-Tetradec-2-enoyl-[acp]. (3R)-3-Hydroxytetradecanoyl-[acyl-carrier protein] <=> trans-Tetradec-2-enoyl-[acp] + H2O (R04568, EC 4.2.1.59). Catalysed by 3-hydroxyacyl-[acyl-carrier protein] dehydratase / trans-2-decenoyl-[acyl-carrier protein] isomerase: fabA; 3-hydroxyacyl-[acyl-carrier-protein] dehydratase: fabZ.
24) trans-Tetradec-2-enoyl-[acp] <=> Tetradecanoyl-[acp]. Tetradecanoyl-[acp] + NAD+ <=> trans-Tetradec-2-enoyl-[acp] + NADH + H+ (R04966, EC 1.3.1.9). Catalysed by enoyl-[acyl-carrier protein] reductase I: fabI, GQA70_16080. Alternatively: Tetradecanoyl-[acp] + NADP+ <=> trans-Tetradec-2-enoyl-[acp] + NADPH + H+ (R04967, EC 1.3.1.10). Catalysed by enoyl-[acyl-carrier protein] reductase I: fabI, GQA70_16080.
25) Tetradecanoyl-[acp] + Malonyl-[acyl-carrier protein] <=> 3-Oxohexadecanoyl-[acp]. Tetradecanoyl-[acp] + Malonyl-[acyl-carrier protein] <=> 3-Oxohexadecanoyl-[acp] + CO2 + Acyl-carrier protein (R04968, EC 2.3.1.179, 2.3.1.41). Catalysed by 3-oxoacyl-[acyl-carrier-protein] synthase I: fabB; 3-oxoacyl-[acyl-carrier-protein] synthase II: fabF.
26) 3-Oxohexadecanoyl-[acp] <=> (3R)-3-Hydroxypalmitoyl-[acyl-carrier protein]. (3R)-3-Hydroxypalmitoyl-[acyl-carrier protein] + NADP+ <=> 3-Oxohexadecanoyl-[acp] + NADPH + H+ (R04543, EC 1.1.1.100). Catalysed by 3-oxoacyl-[acyl-carrier protein] reductase: fabG, GQA70_10470, GQA70_20100, GQA70_20815, GQA70_21120, GQA70_22690.
27) (3R)-3-Hydroxypalmitoyl-[acyl-carrier protein] <=> trans-Hexadec-2-enoyl-[acp]. (3R)-3-Hydroxypalmitoyl-[acyl-carrier protein] <=> trans-Hexadec-2-enoyl-[acp] + H2O (R04544, EC 4.2.1.59). Catalysed by 3-hydroxyacyl-[acyl-carrier protein] dehydratase / trans-2-decenoyl-[acyl-carrier protein] isomerase: fabA; 3-hydroxyacyl-[acyl-carrier-protein] dehydratase: fabZ.
28) trans-Hexadec-2-enoyl-[acp] <=> Hexadecanoyl-[acp]. Hexadecanoyl-[acp] + NAD+ <=> trans-Hexadec-2-enoyl-[acp] + NADH + H+ (R04969, EC 1.3.1.9). Catalysed by enoyl-[acyl-carrier protein] reductase I: fabI, GQA70_16080. Alternatively: Hexadecanoyl-[acp] + NADP+ <=> trans-Hexadec-2-enoyl-[acp] + NADPH + H+ (R04970, EC 1.3.1.10). Catalysed by enoyl-[acyl-carrier protein] reductase I: fabI, GQA70_16080.

Ethylmalonyl pathway (module M00373, complete in this genome)
1) Acetyl-CoA <=> Acetoacetyl-CoA. 2 Acetyl-CoA <=> CoA + Acetoacetyl-CoA (R00238, EC 2.3.1.9). Catalysed by acetyl-CoA C-acetyltransferase: GQA70_03265, GQA70_11770, GQA70_16355, GQA70_18770, GQA70_18985.
2) Acetoacetyl-CoA <=> (R)-3-Hydroxybutanoyl-CoA. (R)-3-Hydroxybutanoyl-CoA + NADP+ <=> Acetoacetyl-CoA + NADPH + H+ (R01977, EC 1.1.1.36). Catalysed by acetoacetyl-CoA reductase: phbB (GQA70_16360).
3) (R)-3-Hydroxybutanoyl-CoA <=> Crotonoyl-CoA. (R)-3-Hydroxybutanoyl-CoA <=> Crotonoyl-CoA + H2O (R03027, EC 4.2.1.55). Catalysed by 3-hydroxybutyryl-CoA dehydratase: GQA70_03200.
4) Crotonoyl-CoA <=> (2S)-Ethylmalonyl-CoA. (2S)-Ethylmalonyl-CoA + NADP+ <=> Crotonoyl-CoA + CO2 + NADPH + H+ (R09291, EC 1.3.1.85). Catalysed by crotonyl-CoA carboxylase/reductase: ccrA (GQA70_04865).
5) (2S)-Ethylmalonyl-CoA <=> (2R)-Ethylmalonyl-CoA (R09979, EC 5.1.99.1). Catalysed by methylmalonyl-CoA/ethylmalonyl-CoA epimerase: mce (GQA70_01515).
6) (2R)-Ethylmalonyl-CoA <=> (2S)-Methylsuccinyl-CoA (R09292, EC 5.4.99.63). Catalysed by ethylmalonyl-CoA mutase: GQA70_04875.
7) (2S)-Methylsuccinyl-CoA <=> 2-Methylfumaryl-CoA. (2S)-Methylsuccinyl-CoA + Electron-transferring flavoprotein <=> 2-Methylfumaryl-CoA + Reduced electron-transferring flavoprotein (R09293, EC 1.3.8.12). Catalysed by (2S)-methylsuccinyl-CoA dehydrogenase: GQA70_15605.
8) 2-Methylfumaryl-CoA <=> L-erythro-3-Methylmalyl-CoA. L-erythro-3-Methylmalyl-CoA <=> 2-Methylfumaryl-CoA + H2O (R05076, EC 4.2.1.148). Catalysed by 2-methylfumaryl-CoA hydratase: GQA70_04805.
9) L-erythro-3-Methylmalyl-CoA <=> Propanoyl-CoA + Glyoxylate. Propanoyl-CoA + Glyoxylate <=> L-erythro-3-Methylmalyl-CoA (R00934, EC 4.1.3.24). Catalysed by malyl-CoA/(S)-citramalyl-CoA lyase: GQA70_15345, GQA70_23220.
10) Glyoxylate <=> L-Malyl-CoA. L-Malyl-CoA <=> Acetyl-CoA + Glyoxylate (R00473, EC 4.1.3.24). Catalysed by malyl-CoA/(S)-citramalyl-CoA lyase: GQA70_15345, GQA70_23220.
11) L-Malyl-CoA <=> (S)-Malate. L-Malyl-CoA + H2O <=> (S)-Malate + CoA (R10612, EC 3.1.2.30). Catalysed by (3S)-malyl-CoA thioesterase: GQA70_04790.
12) From the product of step 9: Propanoyl-CoA <=> (S)-Methylmalonyl-CoA. ATP + Propanoyl-CoA + HCO3- <=> ADP + Orthophosphate + (S)-Methylmalonyl-CoA (R01859, EC 6.4.1.3). Catalysed by propionyl-CoA carboxylase alpha subunit: GQA70_11420; propionyl-CoA carboxylase beta subunit: GQA70_11445.
13) (S)-Methylmalonyl-CoA <=> (R)-Methylmalonyl-CoA. (R)-Methylmalonyl-CoA <=> (S)-Methylmalonyl-CoA (R02765, EC 5.1.99.1). Catalysed by methylmalonyl-CoA/ethylmalonyl-CoA epimerase: mce.
14) (R)-Methylmalonyl-CoA <=> Succinyl-CoA (R00833, EC 5.4.99.2). Catalysed by methylmalonyl-CoA mutase: scpA (GQA70_11395).

Tetrahydrofolate biosynthesis, GTP => THF (module M00126, complete in this genome)
1) GTP <=> Formamidopyrimidine nucleoside triphosphate. GTP + H2O <=> Formamidopyrimidine nucleoside triphosphate (R00428, EC 3.5.4.16). Catalysed by GTP cyclohydrolase IB: GQA70_06455.
2) Formamidopyrimidine nucleoside triphosphate <=> 2,5-Diaminopyrimidine nucleoside triphosphate. Formamidopyrimidine nucleoside triphosphate + H2O <=> 2,5-Diaminopyrimidine nucleoside triphosphate + Formate (R05046, EC 3.5.4.16). Catalysed by GTP cyclohydrolase IB: GQA70_06455.
3) 2,5-Diaminopyrimidine nucleoside triphosphate <=> 2,5-Diamino-6-(5'-triphosphoryl-3',4'-trihydroxy-2'-oxopentyl)-amino-4-oxopyrimidine (R05048, EC 3.5.4.16). Catalysed by GTP cyclohydrolase IB: GQA70_06455.
4) 2,5-Diamino-6-(5'-triphosphoryl-3',4'-trihydroxy-2'-oxopentyl)-amino-4-oxopyrimidine <=> 7,8-Dihydroneopterin 3'-triphosphate. 7,8-Dihydroneopterin 3'-triphosphate + H2O <=> 2,5-Diamino-6-(5'-triphosphoryl-3',4'-trihydroxy-2'-oxopentyl)-amino-4-oxopyrimidine (R04639, EC 3.5.4.16). Catalysed by GTP cyclohydrolase IB: GQA70_06455.
5) 7,8-Dihydroneopterin 3'-triphosphate <=> Dihydroneopterin phosphate. Reaction R04638. No gene is listed for this step.
6) Dihydroneopterin phosphate <=> 7,8-Dihydroneopterin. Reaction R04621. No gene is listed for this step.
Alternative to steps 5-6: 7,8-Dihydroneopterin 3'-triphosphate <=> 7,8-Dihydroneopterin. 7,8-Dihydroneopterin 3'-triphosphate + 3 H2O <=> 7,8-Dihydroneopterin + 3 Orthophosphate (R04620, EC 3.1.3.1). Catalysed by alkaline phosphatase D: GQA70_15950.
7) 7,8-Dihydroneopterin <=> 6-(Hydroxymethyl)-7,8-dihydropterin. 7,8-Dihydroneopterin <=> Glycolaldehyde + 6-(Hydroxymethyl)-7,8-dihydropterin (R03504, EC 4.1.2.25). Catalysed by 7,8-dihydroneopterin aldolase/epimerase/oxygenase: GQA70_09960.
8) 6-(Hydroxymethyl)-7,8-dihydropterin <=> 6-Hydroxymethyl-7,8-dihydropterin diphosphate. ATP + 6-(Hydroxymethyl)-7,8-dihydropterin <=> AMP + 6-Hydroxymethyl-7,8-dihydropterin diphosphate (R03503, EC 2.7.6.3). Catalysed by 2-amino-4-hydroxy-6-hydroxymethyldihydropteridine diphosphokinase: folK (GQA70_04565).
9) From the product of step 7: 6-(Hydroxymethyl)-7,8-dihydropterin <=> Dihydropteroate. 6-(Hydroxymethyl)-7,8-dihydropterin + 4-Aminobenzoate <=> Dihydropteroate + H2O (R03066, EC 2.5.1.15). Catalysed by dihydropteroate synthase: folP (GQA70_09965).
10) From the product of step 8: 6-Hydroxymethyl-7,8-dihydropterin diphosphate <=> Dihydropteroate. 6-Hydroxymethyl-7,8-dihydropterin diphosphate + 4-Aminobenzoate <=> Diphosphate + Dihydropteroate (R03067, EC 2.5.1.15). Catalysed by dihydropteroate synthase: folP.
11) Dihydropteroate <=> Dihydrofolate. ATP + Dihydropteroate + L-Glutamate <=> ADP + Orthophosphate + Dihydrofolate (R02237, EC 6.3.2.12, 6.3.2.17). Catalysed by dihydrofolate synthase / folylpolyglutamate synthase: GQA70_01195.
12) Dihydrofolate <=> Tetrahydrofolate. Tetrahydrofolate + NAD+ <=> Dihydrofolate + NADH + H+ (R00936, EC 1.5.1.3). Catalysed by dihydrofolate reductase: GQA70_03740. Alternatively: Tetrahydrofolate + NADP+ <=> Dihydrofolate + NADPH + H+ (R00939, EC 1.5.1.3). Catalysed by dihydrofolate reductase: GQA70_03740.

Citrate cycle (TCA cycle, Krebs cycle) (module M00009, complete in this genome)
1) Acetyl-CoA + Oxaloacetate <=> Citrate. Citrate + CoA <=> Acetyl-CoA + H2O + Oxaloacetate (R00351, EC 2.3.3.1). Catalysed by citrate synthase: gltA (GQA70_08410), GQA70_23080.
2) Citrate <=> Isocitrate. Citrate <=> cis-Aconitate + H2O (R01325, EC 4.2.1.3). Catalysed by aconitate hydratase: acnA (GQA70_12555). Then: Isocitrate <=> cis-Aconitate + H2O (R01900, EC 4.2.1.3). Catalysed by aconitate hydratase: acnA. Alternatively: Citrate <=> Isocitrate (R01324, EC 4.2.1.3). Catalysed by aconitate hydratase: acnA.
3) Isocitrate <=> 2-Oxoglutarate. Isocitrate + NADP+ <=> Oxalosuccinate + NADPH + H+ (R01899, EC 1.1.1.42). Catalysed by isocitrate dehydrogenase: GQA70_09325, GQA70_18200. Then: Oxalosuccinate <=> 2-Oxoglutarate + CO2 (R00268, EC 1.1.1.42). Catalysed by isocitrate dehydrogenase: GQA70_09325, GQA70_18200. Alternatively: Isocitrate + NADP+ <=> 2-Oxoglutarate + CO2 + NADPH + H+ (R00267, EC 1.1.1.42). Catalysed by isocitrate dehydrogenase: GQA70_09325, GQA70_18200.
4) 2-Oxoglutarate + Enzyme N6-(lipoyl)lysine => [Dihydrolipoyllysine-residue succinyltransferase] S-succinyldihydrolipoyllysine. 2-Oxoglutarate + Thiamin diphosphate <=> 3-Carboxy-1-hydroxypropyl-ThPP + CO2 (R00621, EC 1.2.4.2). Catalysed by 2-oxoglutarate dehydrogenase E1 component: GQA70_15715. Then: 3-Carboxy-1-hydroxypropyl-ThPP + Enzyme N6-(lipoyl)lysine <=> [Dihydrolipoyllysine-residue succinyltransferase] S-succinyldihydrolipoyllysine + Thiamin diphosphate (R03316, EC 1.2.4.2). Catalysed by 2-oxoglutarate dehydrogenase E1 component: GQA70_15715. Alternatively: 2-Oxoglutarate + Enzyme N6-(lipoyl)lysine <=> [Dihydrolipoyllysine-residue succinyltransferase] S-succinyldihydrolipoyllysine + CO2 (R01700, EC 1.2.4.2). Catalysed by 2-oxoglutarate dehydrogenase E1 component: GQA70_15715.
5) [Dihydrolipoyllysine-residue succinyltransferase] S-succinyldihydrolipoyllysine => Succinyl-CoA + Enzyme N6-(dihydrolipoyl)lysine. Succinyl-CoA + Enzyme N6-(dihydrolipoyl)lysine <=> CoA + [Dihydrolipoyllysine-residue succinyltransferase] S-succinyldihydrolipoyllysine (R02570, EC 2.3.1.61). Catalysed by 2-oxoglutarate dehydrogenase E2 component (dihydrolipoamide succinyltransferase): odhB (GQA70_15720).
6) Enzyme N6-(dihydrolipoyl)lysine <=> Enzyme N6-(lipoyl)lysine. Enzyme N6-(dihydrolipoyl)lysine + NAD+ <=> Enzyme N6-(lipoyl)lysine + NADH + H+ (R07618, EC 1.8.1.4). Catalysed by dihydrolipoyl dehydrogenase: lpdA (GQA70_01330), lpdA (GQA70_12335), lpdA (GQA70_15740), lpdA (GQA70_21810).
7) Succinyl-CoA <=> Succinate. ATP + Succinate + CoA <=> ADP + Orthophosphate + Succinyl-CoA (R00405, EC 6.2.1.5). Catalysed by succinyl-CoA synthetase alpha subunit: sucD (GQA70_15705); succinyl-CoA synthetase beta subunit: sucC (GQA70_15695).
8) Succinate <=> Fumarate. Quinone + Succinate <=> Hydroquinone + Fumarate (R02164, EC 1.3.5.1). Catalysed by succinate dehydrogenase flavoprotein subunit: GQA70_04825; succinate dehydrogenase iron-sulfur subunit: sdhB (GQA70_04840); succinate dehydrogenase cytochrome b subunit: sdhC (GQA70_04815); succinate dehydrogenase membrane anchor subunit: GQA70_04820.
9) Fumarate <=> (S)-Malate. (S)-Malate <=> Fumarate + H2O (R01082, EC 4.2.1.2). Catalysed by fumarate hydratase, class II: fumC (GQA70_07470).
10) (S)-Malate <=> Oxaloacetate. (S)-Malate + NAD+ <=> Oxaloacetate + NADH + H+ (R00342, EC 1.1.1.37). Catalysed by malate dehydrogenase: mdh (GQA70_15685).

Valine/isoleucine biosynthesis, pyruvate => valine / 2-oxobutanoate => isoleucine (module M00019, complete in this genome)
1) Pyruvate <=> (S)-2-Acetolactate. (S)-2-Acetolactate + CO2 <=> 2 Pyruvate (R00226, EC 2.2.1.6). Catalysed by acetolactate synthase I/II/III large subunit: GQA70_04480, GQA70_09530, GQA70_22025; acetolactate synthase I/III small subunit: ilvN (GQA70_09560).
2) (S)-2-Acetolactate <=> 3-Hydroxy-3-methyl-2-oxobutanoic acid (R05071, EC 1.1.1.86). Catalysed by ketol-acid reductoisomerase: ilvC (GQA70_11305).
3) 3-Hydroxy-3-methyl-2-oxobutanoic acid => (R)-2,3-Dihydroxy-3-methylbutanoate. (R)-2,3-Dihydroxy-3-methylbutanoate + NADP+ <=> 3-Hydroxy-3-methyl-2-oxobutanoic acid + NADPH + H+ (R04440, EC 1.1.1.86). Catalysed by ketol-acid reductoisomerase: ilvC.
Alternative to steps 2-3: (S)-2-Acetolactate => (R)-2,3-Dihydroxy-3-methylbutanoate. (R)-2,3-Dihydroxy-3-methylbutanoate + NADP+ <=> (S)-2-Acetolactate + NADPH + H+ (R04439, EC 1.1.1.86). Catalysed by ketol-acid reductoisomerase: ilvC.
4) (R)-2,3-Dihydroxy-3-methylbutanoate <=> 3-Methyl-2-oxobutanoic acid. (R)-2,3-Dihydroxy-3-methylbutanoate <=> 3-Methyl-2-oxobutanoic acid + H2O (R04441, EC 4.2.1.9). Catalysed by dihydroxy-acid dehydratase: ilvD (GQA70_03430).
5) 3-Methyl-2-oxobutanoic acid <=> L-Valine. L-Valine + 2-Oxoglutarate <=> 3-Methyl-2-oxobutanoic acid + L-Glutamate (R01214, EC 2.6.1.42). Catalysed by branched-chain amino acid aminotransferase: GQA70_02970, GQA70_11635, GQA70_15855.
6) New starting compound: 2-Oxobutanoate <=> (S)-2-Aceto-2-hydroxybutanoate. Pyruvate + 2-Oxobutanoate <=> (S)-2-Aceto-2-hydroxybutanoate + CO2 (R08648, EC 2.2.1.6). Catalysed by acetolactate synthase I/II/III large subunit: GQA70_04480, GQA70_09530, GQA70_22025; acetolactate synthase I/III small subunit: ilvN.
7) (S)-2-Aceto-2-hydroxybutanoate <=> (R)-3-Hydroxy-3-methyl-2-oxopentanoate (R05069, EC 1.1.1.86). Catalysed by ketol-acid reductoisomerase: ilvC.
8) (R)-3-Hydroxy-3-methyl-2-oxopentanoate => (R)-2,3-Dihydroxy-3-methylpentanoate. (R)-2,3-Dihydroxy-3-methylpentanoate + NADP+ <=> (R)-3-Hydroxy-3-methyl-2-oxopentanoate + NADPH + H+ (R05068, EC 1.1.1.86). Catalysed by ketol-acid reductoisomerase: ilvC.
9) (R)-2,3-Dihydroxy-3-methylpentanoate <=> (S)-3-Methyl-2-oxopentanoic acid. (R)-2,3-Dihydroxy-3-methylpentanoate <=> (S)-3-Methyl-2-oxopentanoic acid + H2O (R05070, EC 4.2.1.9). Catalysed by dihydroxy-acid dehydratase: ilvD.
10) (S)-3-Methyl-2-oxopentanoic acid <=> L-Isoleucine. L-Isoleucine + 2-Oxoglutarate <=> (S)-3-Methyl-2-oxopentanoic acid + L-Glutamate (R02199, EC 2.6.1.42). Catalysed by branched-chain amino acid aminotransferase: GQA70_02970, GQA70_11635, GQA70_15855.

De novo purine biosynthesis, PRPP + glutamine => IMP (module M00048, complete in this genome)
1) 5-Phospho-alpha-D-ribose 1-diphosphate + L-Glutamine <=> 5-Phosphoribosylamine. 5-Phosphoribosylamine + Diphosphate + L-Glutamate <=> L-Glutamine + 5-Phospho-alpha-D-ribose 1-diphosphate + H2O (R01072, EC 2.4.2.14). Catalysed by amidophosphoribosyltransferase: GQA70_10605.
2) 5-Phosphoribosylamine <=> 5'-Phosphoribosylglycinamide. ATP + 5-Phosphoribosylamine + Glycine <=> ADP + Orthophosphate + 5'-Phosphoribosylglycinamide (R04144, EC 6.3.4.13). Catalysed by phosphoribosylamine---glycine ligase: purD (GQA70_12985).
3) 5'-Phosphoribosylglycinamide <=> 5'-Phosphoribosyl-N-formylglycinamide. 10-Formyltetrahydrofolate + 5'-Phosphoribosylglycinamide <=> Tetrahydrofolate + 5'-Phosphoribosyl-N-formylglycinamide (R04325, EC 2.1.2.2). Catalysed by phosphoribosylglycinamide formyltransferase 1: GQA70_09220.
4) 5'-Phosphoribosyl-N-formylglycinamide <=> 2-(Formamido)-N1-(5'-phosphoribosyl)acetamidine. ATP + 5'-Phosphoribosyl-N-formylglycinamide + L-Glutamine + H2O <=> ADP + Orthophosphate + 2-(Formamido)-N1-(5'-phosphoribosyl)acetamidine + L-Glutamate (R04463, EC 6.3.5.3). Catalysed by phosphoribosylformylglycinamidine synthase subunit PurS: purS (GQA70_07290); phosphoribosylformylglycinamidine synthase subunit PurQ / glutaminase: purQ (GQA70_07300); phosphoribosylformylglycinamidine synthase subunit PurL: purL (GQA70_10455).
5) 2-(Formamido)-N1-(5'-phosphoribosyl)acetamidine <=> Aminoimidazole ribotide. ATP + 2-(Formamido)-N1-(5'-phosphoribosyl)acetamidine <=> ADP + Orthophosphate + Aminoimidazole ribotide (R04208, EC 6.3.3.1). Catalysed by phosphoribosylformylglycinamidine cyclo-ligase: GQA70_09215.
6) Aminoimidazole ribotide <=> 5-Carboxyamino-1-(5-phospho-D-ribosyl)imidazole. ATP + Aminoimidazole ribotide + HCO3- <=> ADP + Orthophosphate + 5-Carboxyamino-1-(5-phospho-D-ribosyl)imidazole (R07404, EC 6.3.4.18). Catalysed by 5-(carboxyamino)imidazole ribonucleotide synthase: GQA70_01875.
7) 5-Carboxyamino-1-(5-phospho-D-ribosyl)imidazole <=> 1-(5-Phospho-D-ribosyl)-5-amino-4-imidazolecarboxylate (R07405, EC 5.4.99.18). Catalysed by 5-(carboxyamino)imidazole ribonucleotide mutase: purE (GQA70_01880).
8) 1-(5-Phospho-D-ribosyl)-5-amino-4-imidazolecarboxylate <=> 1-(5'-Phosphoribosyl)-5-amino-4-(N-succinocarboxamide)-imidazole. ATP + 1-(5-Phospho-D-ribosyl)-5-amino-4-imidazolecarboxylate + L-Aspartate <=> ADP + Orthophosphate + 1-(5'-Phosphoribosyl)-5-amino-4-(N-succinocarboxamide)-imidazole (R04591, EC 6.3.2.6). Catalysed by phosphoribosylaminoimidazole-succinocarboxamide synthase: GQA70_10180.
9) 1-(5'-Phosphoribosyl)-5-amino-4-(N-succinocarboxamide)-imidazole <=> 1-(5'-Phosphoribosyl)-5-amino-4-imidazolecarboxamide. 1-(5'-Phosphoribosyl)-5-amino-4-(N-succinocarboxamide)-imidazole <=> Fumarate + 1-(5'-Phosphoribosyl)-5-amino-4-imidazolecarboxamide (R04559, EC 4.3.2.2). Catalysed by adenylosuccinate lyase: GQA70_12525.
10) 1-(5'-Phosphoribosyl)-5-amino-4-imidazolecarboxamide <=> 1-(5'-Phosphoribosyl)-5-formamido-4-imidazolecarboxamide. 10-Formyltetrahydrofolate + 1-(5'-Phosphoribosyl)-5-amino-4-imidazolecarboxamide <=> Tetrahydrofolate + 1-(5'-Phosphoribosyl)-5-formamido-4-imidazolecarboxamide (R04560, EC 2.1.2.3). Catalysed by phosphoribosylaminoimidazolecarboxamide formyltransferase / IMP cyclohydrolase: purH (GQA70_03135).
11) 1-(5'-Phosphoribosyl)-5-formamido-4-imidazolecarboxamide <=> IMP. IMP + H2O <=> 1-(5'-Phosphoribosyl)-5-formamido-4-imidazolecarboxamide (R01127, EC 3.5.4.10). Catalysed by phosphoribosylaminoimidazolecarboxamide formyltransferase / IMP cyclohydrolase: purH.

Cobalamin biosynthesis, aerobic, uroporphyrinogen III => precorrin 2 => cobyrinate a,c-diamide (module M00925, complete in this genome)
1) Uroporphyrinogen III <=> Precorrin 2. 2 S-Adenosyl-L-methionine + Uroporphyrinogen III <=> 2 S-Adenosyl-L-homocysteine + Precorrin 2 (R03194, EC 2.1.1.107). Catalysed by uroporphyrin-III C-methyltransferase / precorrin-2 dehydrogenase / sirohydrochlorin ferrochelatase: cobA (GQA70_21175); uroporphyrin-III C-methyltransferase: cobA (GQA70_02275), cobA (GQA70_12010).
2) Precorrin 2 <=> Precorrin 3A. S-Adenosyl-L-methionine + Precorrin 2 <=> S-Adenosyl-L-homocysteine + Precorrin 3A + H+ (R03948, EC 2.1.1.130). Catalysed by precorrin-2/cobalt-factor-2 C20-methyltransferase: cobI (GQA70_02240).
3) Precorrin 3A <=> Precorrin 3B. Precorrin 3A + Oxygen + NADH + H+ <=> Precorrin 3B + NAD+ + H2O (R05217, EC 1.14.13.83). Catalysed by precorrin-3B synthase: cobG (GQA70_02230).
4) Precorrin 3B <=> Precorrin 4. S-Adenosyl-L-methionine + Precorrin 3B <=> S-Adenosyl-L-homocysteine + Precorrin 4 (R05180, EC 2.1.1.131). Catalysed by precorrin-3B C17-methyltransferase / cobalt-factor III methyltransferase: cobJ (GQA70_02245).
5) Precorrin 4 <=> Precorrin 5. S-Adenosyl-L-methionine + Precorrin 4 <=> S-Adenosyl-L-homocysteine + Precorrin 5 (R05181, EC 2.1.1.133). Catalysed by precorrin-4/cobalt-precorrin-4 C11-methyltransferase: cobM (GQA70_02265).
6) Precorrin 5 <=> Precorrin 6X. Precorrin 6X + Acetate + S-Adenosyl-L-homocysteine <=> Precorrin 5 + S-Adenosyl-L-methionine + H2O (R05219, EC 2.1.1.152). Catalysed by precorrin-6A synthase: GQA70_02280.
7) Precorrin 6X <=> Precorrin 6Y. Precorrin 6Y + NADP+ <=> Precorrin 6X + NADPH + H+ (R05150, EC 1.3.1.54). Catalysed by precorrin-6A/cobalt-precorrin-6A reductase: GQA70_02250.
8) Precorrin 6Y <=> Precorrin 8X. 2 S-Adenosyl-L-methionine + Precorrin 6Y <=> 2 S-Adenosyl-L-homocysteine + Precorrin 8X + CO2 (R05149, EC 2.1.1.132). Catalysed by precorrin-6B C5,15-methyltransferase / cobalt-precorrin-6B C5,C15-methyltransferase: GQA70_02255.
9) Precorrin 8X <=> Hydrogenobyrinate (R05177, EC 5.4.99.61). Catalysed by precorrin-8X/cobalt-precorrin-8 methylmutase: GQA70_02235.
10) Hydrogenobyrinate <=> Hydrogenobyrinate a,c diamide. Hydrogenobyrinate + 2 L-Glutamine + 2 ATP + 2 H2O <=> Hydrogenobyrinate a,c diamide + 2 Orthophosphate + 2 L-Glutamate + 2 ADP (R05224, EC 6.3.5.9). Catalysed by cobyrinic acid a,c-diamide synthase: GQA70_02270.
11) Hydrogenobyrinate a,c diamide <=> Cob(II)yrinate a,c diamide. Hydrogenobyrinate a,c diamide + Cobalt ion + ATP + H2O <=> Cob(II)yrinate a,c diamide + Orthophosphate + ADP + H+ (R05227, EC 6.6.1.2). Catalysed by cobaltochelatase CobN: cobN (GQA70_02225); cobaltochelatase CobS: cobS (GQA70_06225); cobaltochelatase CobT: cobT (GQA70_06215).
